Exchange/demand reaction in Staphylococcus aureus subsp aureus VRS11b
Subsystem of AGORA2 Staphylococcus aureus subsp aureus VRS11b, a genome-scale metabolic model of Staphylococcus aureus subsp aureus VRS11b, version 2.01. It holds 183 reactions and 115 genes.

1. Demand for ATP, Cytosolic (DM_atp_c_)
   ATP + H2O -> ADP + H+ + phosphate  (cytosol)

2. DNA replication (dreplication)
   -> DNA replication  (cytosol)
   Genes: MQW_RS12465 and MQW_RS11180 and MQW_RS12590 and unknown gene and MQW_RS13035 and MQW_RS11895 and MQW_RS18625 and MQW_RS11890 and MQW_RS18620 and MQW_RS12595 and MQW_RS13580 and MQW_RS07810 and MQW_RS18640 and MQW_RS18645 and MQW_RS12915 and unknown gene and MQW_RS11370 and (MQW_RS19315 or MQW_RS09485 or MQW_RS15575 or MQW_RS05670 or MQW_RS07360 or MQW_RS09480) and MQW_RS11285 and MQW_RS13490 and MQW_RS07775 and MQW_RS14730 and MQW_RS14735

3. Protein biosynthesis (pbiosynthesis)
   -> Protein biosynthesis  (cytosol)
   Genes: unknown genes and MQW_RS16245 and MQW_RS16200 and MQW_RS16335 and MQW_RS16310 and MQW_RS18615 and MQW_RS14705 and MQW_RS16175 and MQW_RS11235 and MQW_RS16280 and MQW_RS16210 and MQW_RS08135 and MQW_RS16295 and MQW_RS13260 and MQW_RS18690 and MQW_RS13340 and MQW_RS13330 and MQW_RS16300 and MQW_RS16255 and MQW_RS13485 and (MQW_RS11805 or MQW_RS16270) and MQW_RS07365 and MQW_RS07935 and MQW_RS16325 and MQW_RS16285 and MQW_RS16315 and MQW_RS15690 and MQW_RS11320 and MQW_RS10755 and MQW_RS16170 and MQW_RS16320 and MQW_RS11085 and MQW_RS11485 and MQW_RS16260 and MQW_RS18660 and MQW_RS08485 and MQW_RS13660 and MQW_RS13195 and MQW_RS13855 and MQW_RS07840 and MQW_RS16250 and MQW_RS10115 and MQW_RS13030 and MQW_RS13465 and MQW_RS12980 and (MQW_RS12860 or MQW_RS11800 or MQW_RS20020) and MQW_RS13395 and MQW_RS13710 and MQW_RS13470 and (MQW_RS07975 or MQW_RS0104325) and MQW_RS08080 and MQW_RS11400 and MQW_RS16240 and MQW_RS10805 and MQW_RS16330 and MQW_RS16340 and MQW_RS16305 and MQW_RS16220 and unknown gene and MQW_RS08130 and MQW_RS16275 and MQW_RS12375 and MQW_RS08090 and MQW_RS10810 and MQW_RS13255 and MQW_RS11305 and MQW_RS16290 and MQW_RS08140 and MQW_RS08165 and MQW_RS07355 and MQW_RS11195 and MQW_RS14710 and MQW_RS14715 and MQW_RS16265 and MQW_RS16215 and MQW_RS08170

4. RNA transcription (rtranscription)
   -> RNA transcription  (cytosol)
   Genes: MQW_RS16205 and unknown gene and MQW_RS11450 and MQW_RS12910 and MQW_RS08150 and MQW_RS18610 and MQW_RS08155 and MQW_RS18720 and unknown gene and MQW_RS11280 and MQW_RS12390 and MQW_RS11315 and MQW_RS18715

Boundary reactions, cytosol, leaves the system: 4-Hydroxy-benzyl alcohol; 5-deoxyribose; 5-Methylthio-D-ribose; S-Adenosyl-4-methylthio-2-oxobutanoate; Hydroquinone; Sodium; Biotin; 5-Deoxyadenosine; teichuronic acid (GlcA + GalNac, 45 repeating unit).

Boundary reactions, cytosol, both ways: 4,5-dihydroxy-2,3-pentanedione; Produced biomass; Peptidoglycan polymer (n-1 subunits); Sulfur.

Boundary reactions, extracellular space, both ways: 2-Oxobutanoate; 5-Aminosalicylic Acid (Mesalamine); 7-Aminoclonazepam; Acetate; N-Acetyl-5-Aminosalicylic Acid; Acetaldehyde; N-acetyl-D-glucosamine; N-Acetylisoniazid; N-acetylneuraminate; (R)-Acetoin; Adenine; Adenosine; Adenosylcobalamin; 2-Oxoglutarate; D-alanine; L-alanine; L-alanyl-L-aspartate; L-alanyl-L-glutamine; L-alanyl-L-glutamate; L-alanylglycine; L-alanyl-L-histidine; L-alanyl-L-leucine; L-alanyl-L-threonine; 7-Amino Nitrozepam; L-arabinose; Arbutin; L-arginine; Arsenobetaine; arsenite; arsenate; L-aspartate; Biotin; benzoate; Benzamide; calcium(2+); Cob(I)alamin; Cadmium; L-cysteinylglycine; Chloramphenicol; Choline; Choline sulfate; Citrate; Chloride; Carbon dioxide; Co2+; L-Carnitine; crotonobetaine; Cu2+; L-cysteine; Cytidine; Clonazepam; 2-deoxyadenosine; Deoxycytidine; Gemcitabine; 2,2-Difluorodeoxyuridine; Deoxyguanosine; Diacetyl; Deoxyinosine; 2-deoxy-D-ribose; Deoxyuridine; Ethanol; formaldehyde; Fe2+; Fe3+; Ferrichrome; Folate; Formate; D-Fructose; L-Fucose 1-phosphate; D-Glucose 6-phosphate; D-Galactose; galactitol; D-Glucosamine; gamma-butyrobetaine; D-glucose; D-gluconate; L-glutamine; L-glutamate; Glycine; Glycyl-L-asparagine; Glycyl-L-aspartate; glycine betaine; Glycerol; Glycerol 3-phosphate; Gly-Cys; Glycyl-L-glutamine; Glycyl-L-glutamate; Glycylleucine; Glycyl-L-methionine; Glycylphenylalanine; Glycylproline; Glycyl-L-tyrosine; proton; Water; Hydrogen sulfide; Hg2+; L-histidine; L-isoleucine; Inosine; Isoniazid; potassium; D-lactate; L-lactate; Lactose; L-leucine; L-lysine; L-malate; Maltose; Maltohexaose; maltotriose; D-Mannose; D-Mannose 6-phosphate; methanol; D-Methionine; L-methionine; L-methionyl-L-alanine; L-methionine-R-sulfoxide; L-Methionine Sulfoxide; magnesium; Mn2+; D-Mannitol; Menaquinone 7; Menaquinone 8; Sodium; Nicotinate; Nicotinamide; Nitrosochloramphenicol; Ammonium; nickel; Nitrite; Nitrate; Nitrazepam, Benzalin, Neozepam; O2; Ornithine; Lead; Protoheme; hydrogenphosphate; Pimelate; (R)-Pantothenate; Diphosphate; L-proline; Putrescine; R406; R788 (Fostamatinib); D-ribose; Riboflavin; Salicin; D-glucitol; D-serine; L-serine.

Boundary reactions, extracellular space, both ways: Siroheme; sulfate; Spermidine; Succinate; Sucrose; Thiamin; Thymidine; trimethylamine; Trimethylamine N-oxide; Trehalose; uracil; Urea; Uridine; L-valine; Xanthine; Zinc.

Genes: MQW_RS12465, MQW_RS11180, MQW_RS12590, MQW_RS13035, MQW_RS11895, MQW_RS18625, MQW_RS11890, MQW_RS18620, MQW_RS12595, MQW_RS13580, MQW_RS07810, MQW_RS18640, MQW_RS18645, MQW_RS12915, MQW_RS11370, MQW_RS19315, MQW_RS09485, MQW_RS15575, MQW_RS05670, MQW_RS07360, MQW_RS09480, MQW_RS11285, MQW_RS13490, MQW_RS07775, MQW_RS14730, MQW_RS14735, MQW_RS16245, MQW_RS16200, MQW_RS16335, MQW_RS16310, MQW_RS18615, MQW_RS14705, MQW_RS16175, MQW_RS11235, MQW_RS16280, MQW_RS16210, MQW_RS08135, MQW_RS16295, MQW_RS13260, MQW_RS18690, MQW_RS13340, MQW_RS13330, MQW_RS16300, MQW_RS16255, MQW_RS13485, MQW_RS11805, MQW_RS16270, MQW_RS07365, MQW_RS07935, MQW_RS16325, MQW_RS16285, MQW_RS16315, MQW_RS15690, MQW_RS11320, MQW_RS10755, MQW_RS16170, MQW_RS16320, MQW_RS11085, MQW_RS11485, MQW_RS16260, MQW_RS18660, MQW_RS08485, MQW_RS13660, MQW_RS13195, MQW_RS13855, MQW_RS07840, MQW_RS16250, MQW_RS10115, MQW_RS13030, MQW_RS13465, MQW_RS12980, MQW_RS12860, MQW_RS11800, MQW_RS20020, MQW_RS13395, MQW_RS13710, MQW_RS13470, MQW_RS07975, MQW_RS0104325, MQW_RS08080, MQW_RS11400, MQW_RS16240, MQW_RS10805, MQW_RS16330, MQW_RS16340, MQW_RS16305, MQW_RS16220, MQW_RS08130, MQW_RS16275, MQW_RS12375, MQW_RS08090, MQW_RS10810, MQW_RS13255, MQW_RS11305, MQW_RS16290, MQW_RS08140, MQW_RS08165, MQW_RS07355, MQW_RS11195, MQW_RS14710, MQW_RS14715, MQW_RS16265, MQW_RS16215, MQW_RS08170, MQW_RS16205, MQW_RS11450, MQW_RS12910, MQW_RS08150, MQW_RS18610, MQW_RS08155, MQW_RS18720, MQW_RS11280, MQW_RS12390, MQW_RS11315, MQW_RS18715